One subsystem of Lreu_LR4 (Lactobacillus_reuteri_MM41A_GEM), a genome-scale metabolic model of Limosilactobacillus reuteri: 7 reactions and 5 genes.
The model file names no subsystems; reactions are grouped by the subsystem or pathway that their identifiers have in BiGG, VMH, KEGG or MetaCyc, so a group may be only a fragment of its pathway.

- CoA + R Mevalonate + 2 NADP+ <-> 2 H+ + Hydroxymethylglutaryl CoA + 2 NADPH in the cytosol. Hydroxymethylglutaryl CoA reductase (EC 1.1.1.34), encoded by DKZ21_06065 or DKZ21_10275.
- ATP + R Mevalonate -> R 5 Phosphomevalonate + ADP + H+ in the cytosol. Mevalonate kinase  atp (EC 2.7.1.36), encoded by DKZ21_03220.
- R 5 Phosphomevalonate + ATP -> R 5 Diphosphomevalonate + ADP in the cytosol. phosphomevalonate kinase (EC 2.7.4.2), encoded by DKZ21_03230.
- R 5 Diphosphomevalonate + ATP -> ADP + CO2 + Isopentenyl diphosphate + Phosphate in the cytosol. Diphosphomevalonate decarboxylase (EC 4.1.1.33), encoded by DKZ21_03225.
- CTP + R Mevalonate -> R 5 Phosphomevalonate + CDP + H+ in the cytosol. mevalonate kinase (ctp) (EC 2.7.1.36), encoded by DKZ21_03220.
- GTP + R Mevalonate -> R 5 Phosphomevalonate + GDP + H+ in the cytosol. mevalonate kinase (gtp) (EC 2.7.1.36), encoded by DKZ21_03220.
- R Mevalonate + UTP -> R 5 Phosphomevalonate + H+ + UDP in the cytosol. mevalonate kinase (utp) (EC 2.7.1.36), encoded by DKZ21_03220.

Genes: DKZ21_03225, DKZ21_06065, DKZ21_10275, DKZ21_03220, DKZ21_03230

Subsystem: Sterol Biosynthesis